iAL1080 - Vreelandella boliviensis LC1 genome-scale metabolic model (liandut/iAL1080_ModelQCer): Channel-type facilitator
Organism: Vreelandella boliviensis LC1
3 reactions and 7 genes.
The model file names no subsystems; reactions are grouped by the subsystem or pathway that their identifiers have in BiGG, VMH, KEGG or MetaCyc, so a group may be only a fragment of its pathway.

1. Potassium transport out via proton antiport (Kt3r)
   H+ [extracellular space] + Potassium [cytosol] <=> H+ [cytosol] + Potassium [extracellular space]
   Genes: EHJ91246_1 or EHJ92409_1 or EHJ92411_1 or EHJ92412_1 or EHJ92413_1 or EHJ92414_1

2. Nitrite transport, extracellular (NARK)
   Nitrite [cytosol] => Nitrite [extracellular space]
   Genes: EHJ93344_1

3. Cation Diffusion Facilitator (Cdf) Tcdb:2.A.4.2.3 (r2465_1)
   Zinc [cytosol] => Zinc [extracellular space]

Genes: EHJ91246_1, EHJ92409_1, EHJ92411_1, EHJ92412_1, EHJ92413_1, EHJ92414_1, EHJ93344_1